Tryptophan metabolism in an organism or community that the file does not name
Subsystem of pig_core (SizheQiu/PigGEM2025), a genome-scale metabolic model of an organism or community that the file does not name. It holds 36 reactions and 173 genes.
The model file names no subsystems; reactions are grouped by the subsystem or pathway that their identifiers have in BiGG, VMH, KEGG or MetaCyc, so a group may be only a fragment of its pathway.

reaction | equation | compartment | EC | gene rule | PMID
ALDD20xm: Aldehyde dehydrogenase  indole 3 acetaldehyde  NAD   mitochondrial | H2O + Indole 3 acetaldehyde + NAD+ -> 2 H+ + Indole 3 acetate + NADH | mitochondrion | 1.2.1.3 | XP_003353634.1 or NP_001038076.1 or XP_020950265.1 or XP_020950257.1 or XP_020920570.1 or XP_020954233.1 or XP_020950268.1 or NP_001038076.1 or XP_003353634.1 or XP_020950265.1 or XP_020950257.1 or XP_020920570.1 or XP_020954233.1 or XP_020950268.1 or NP_001239142.1 | -
5HOXINDACTOX: 5-Hydroxyindoleacetaldehyde:NAD+ oxidoreductase | 5-Hydroxyindoleacetaldehyde + H2O + NAD+ -> 5-Hydroxyindoleacetate + 2 H+ + NADH | cytosol | 1.2.1.3 | XP_013850523.2 or XP_020950265.1 or XP_020950257.1 or XP_020950268.1 or XP_020920570.1 or XP_020954233.1 or NP_001038076.1 or XP_003353634.1 or XP_001926622.4 or XP_020953871.1 or NP_001231576.1 or XP_020935789.1 or XP_020923604.1 or XP_003132080.1 or XP_013836817.1 or XP_020935785.1 or XP_020935783.1 or XP_020935782.1 or XP_020938397.1 or XP_020938396.1 or XP_020938395.1 or XP_020938394.1 or XP_013849471.2 or NP_001302522.1 or XP_020920570.1 or XP_020950265.1 or XP_020950257.1 or XP_020954233.1 or NP_001038076.1 or XP_003353634.1 or XP_020950268.1 or XP_020945146.1 or XP_005663205.1 | -
ACSOMT: S-Adenosyl-L-methionine:N-acetylserotonin O-methyltransferase | 5-Hydroxyindoleacetate + S-Adenosyl-L-methionine -> 5-Methoxyindoleacetate + S-Adenosyl-L-homocysteine + H+ | cytosol | 2.1.1.4 | XP_020937046.1 or XP_020937045.1 or XP_020936586.1 or XP_020937052.1 | -
GLUTCOADHm: Glutaryl-CoA dehydrogenase (mitochondria) | FAD + Glutaryl-CoA mitochondria + H+ -> Crotonoyl-CoA + CO2 + FADH2 | mitochondrion | 1.3.8.6, 1.3.99.7 | XP_020939374.1 or XP_020939375.1 or XP_003123376.1 | -
ECOAH1m: 3-Hydroxybutanoyl-CoA hydro-lyase, mitochondria | Crotonoyl-CoA + H2O -> (S)-3-Hydroxybutanoyl-CoA | mitochondrion | 4.2.1.150, 4.2.1.17, 4.2.1.55 | NP_001177104.1 or XP_020952286.1 or XP_020952283.1 or XP_020952284.1 or XP_020952281.1 or XP_020952282.1 or XP_020952280.1 or XP_020952277.1 or XP_020952287.1 or XP_020952279.1 or XP_020952276.1 or XP_020952278.1 or XP_001928827.3 or XP_020952289.1 or XP_013845695.1 or XP_020952288.1 | -
HACD1m: 3-Hydroxybutanoyl-CoA:NAD+ oxidoreductase, mitochondria | (S)-3-Hydroxybutanoyl-CoA + NAD+ -> Acetoacetyl-CoA + H+ + NADH | mitochondrion | 1.1.1.35 | NP_999496.1 or XP_003135174.1 or XP_003135175.1 or XP_020936270.1 | -
ACACT1m: Acetyl CoA C acetyltransferase  mitochondrial | Acetoacetyl-CoA + CoA -> 2 Acetyl-CoA | mitochondrion | 2.3.1.9 | XP_005667359.1 or XP_005667358.1 | -
5HXKYNDCL: 5-Hydroxykynurenamine decarboxy-lyase | 5-Hydroxykynurenine + H+ -> 5-Hydroxykynurenamine + CO2 | cytosol | 4.1.1.28 | XP_020951407.1 or XP_001925377.2 or XP_020919589.1 or XP_020919588.1 or XP_020919587.1 or XP_020919586.1 | -
5HXKYNOXDA: 5-Hydroxykynurenamine:oxygen oxidoreductase(deaminating)(flavin-containing) | 5-Hydroxykynurenamine + O2 -> 4,6-Dihydroxyquinoline + Hydrogen peroxide + Ammonium | cytosol | 1.4.3.4 | NP_001001640.1 or NP_001001864.1 or XP_013841525.2 or XP_020935191.1 or XP_005673626.1 or NP_001001864.1 or XP_013841525.2 or NP_001001640.1 or XP_020935191.1 or XP_005673626.1 | -
TRPO2: L Tryptophanoxygen 2 3 oxidoreductase  decyclizing | O2 + L-Tryptophan -> L Formylkynurenine | cytosol | 1.13.11.11, 1.13.11.52 | XP_003129045.3 | -
LFORKYNHYD: L-Formylkynurenine hydrolase | L Formylkynurenine + H2O -> L-Alanine + H+ + N-Formylanthranilate | cytosol | 3.7.1.3 | XP_020931498.1 or XP_020931497.1 or XP_020931496.1 or XP_020931494.1 or XP_020931492.1 or XP_020931491.1 or XP_020931493.1 or XP_020931495.1 | -
FKYNH: N Formyl L kynurenine amidohydrolase | L Formylkynurenine + H2O -> L Kynurenine + Formate + H+ | cytosol | 3.5.1.9 | XP_020922188.1 or XP_020922189.1 | -
KYN3OX: Kynurenine 3 monooxygenase | L Kynurenine + H+ + NADPH + O2 -> H2O + 3 Hydroxy L kynurenine + NADP+ | cytosol | 1.14.13.9 | NP_999241.1 | -
3HXKYNDCL: 3-Hydroxykynurenamine decarboxy-lyase | 3 Hydroxy L kynurenine + H+ -> 3-Hydroxykynurenamine + CO2 | cytosol | 4.1.1.- | XP_020951407.1 or XP_001925377.2 or XP_020919589.1 or XP_020919588.1 or XP_020919587.1 or XP_020919586.1 | -
3HXKYNOXDA: 3-Hydroxykynurenamine:oxygen oxidoreductase(deaminating)(flavin-containing) | 3-Hydroxykynurenamine + O2 -> 4,8-Dihydroxyquinoline + Hydrogen peroxide + Ammonium | cytosol | 1.4.3.4 | NP_001001640.1 or NP_001001864.1 or XP_013841525.2 or XP_020935191.1 or XP_005673626.1 or NP_001001864.1 or XP_013841525.2 or NP_001001640.1 or XP_020935191.1 or XP_005673626.1 | -
HKYNH: 3 Hydroxy L kynurenine hydrolase | H2O + 3 Hydroxy L kynurenine -> 3 Hydroxyanthranilate + L-Alanine | cytosol | 3.7.1.3 | XP_020931498.1 or XP_020931497.1 or XP_020931496.1 or XP_020931494.1 or XP_020931492.1 or XP_020931491.1 or XP_020931493.1 or XP_020931495.1 | -
3HAO: 3 hydroxyanthranilate 3 4 dioxygenase | 3 Hydroxyanthranilate + O2 -> 2 Amino 3 carboxymuconate semialdehyde + H+ | cytosol | 1.13.11.6 | XP_020941329.1 or NP_001231870.1 | -
PCLAD: Picolinic acid decarboxylase | 2 Amino 3 carboxymuconate semialdehyde + H+ -> 2-Aminomuconate 6-semialdehyde + CO2 | cytosol | 4.1.1.45 | XP_013839406.2 | -
AM6SAD: Aminomuconate-semialdehyde dehydrogenase | 2-Aminomuconate 6-semialdehyde + H2O + NAD+ <-> 2-Aminomuconate + 2 H+ + NADH | cytosol | 1.2.1.32 | - | -
AMCOXO: 2-aminomuconate reductase | 2-Aminomuconate + H2O + H+ + NADPH -> 2 Oxoadipate + NADP+ + Ammonium | cytosol | 1.5.1.- | - | -
2OXOADPTm: 2-oxoadipate shuttle (cytosol/mitochondria) | 2 Oxoadipate [cytosol] + 2-Oxoglutarate [mitochondrion] <-> 2 Oxoadipate [mitochondrion] + 2-Oxoglutarate [cytosol] | several | - | XP_020954803.1 or XP_020954802.1 or XP_020954801.1 or XP_020954800.1 or XP_020954807.1 or XP_020954805.1 or XP_020954804.1 | -
KYNAKGAT: L-Kynurenine:2-oxoglutarate aminotransferase | L Kynurenine + 2-Oxoglutarate -> 4-(2-Aminophenyl)-2,4-dioxobutanoate + L-Glutamate | cytosol | 2.6.1.7 | XP_005660557.1 or XP_020925479.1 or XP_005660561.1 or XP_013849369.1 or XP_013849374.1 or XP_013849373.1 or XP_003480666.1 or XP_003122257.1 or XP_013849371.1 or XP_013849370.1 or XP_020945990.1 or XP_020945988.1 or XP_020945987.1 or XP_020945986.1 or XP_020945985.1 or XP_020945984.1 or XP_020945983.1 or XP_013852880.1 or XP_013852879.1 or XP_013852878.1 or XP_020945982.1 or XP_020945981.1 or XP_005663770.1 or XP_003125974.1 or XP_001929419.2 or XP_013852876.1 or XP_020945980.1 or XP_020928910.1 | -
KYN: Kynureninase | L Kynurenine + H2O -> L-Alanine + Anthranilate + H+ | cytosol | 3.7.1.3 | XP_020931498.1 or XP_020931497.1 or XP_020931496.1 or XP_020931494.1 or XP_020931492.1 or XP_020931491.1 or XP_020931493.1 or XP_020931495.1 | -
5HOXINDACTOXm: 5-Hydroxyindoleacetaldehyde:NAD+ oxidoreductase (mito) | 5-Hydroxyindoleacetaldehyde + H2O + NAD+ -> 5-Hydroxyindoleacetate + 2 H+ + NADH | mitochondrion | 1.2.1.3 | NP_001038076.1 or XP_003353634.1 or XP_020950265.1 or XP_020950257.1 or XP_020920570.1 or XP_020954233.1 or XP_020950268.1 or XP_003353634.1 or NP_001038076.1 or XP_020950265.1 or XP_020950257.1 or XP_020920570.1 or XP_020954233.1 or XP_020950268.1 or NP_001239142.1 | -
LTDCL: L-Tryptophan decarboxy-lyase | H+ + L-Tryptophan -> CO2 + Tryptamine cytosol | cytosol | 4.1.1.28 | XP_020951407.1 or XP_001925377.2 or XP_020919589.1 or XP_020919588.1 or XP_020919587.1 or XP_020919586.1 | -
TRYPTAOX: Tryptamine:oxygen oxidoreductase(deaminating)(flavin-containing) | H2O + O2 + Tryptamine cytosol -> Hydrogen peroxide + Indole 3 acetaldehyde + Ammonium | cytosol | 1.4.3.21, 1.4.3.22, 1.4.3.4 | NP_001001640.1 or NP_001001864.1 or XP_013841525.2 or XP_020935191.1 or XP_005673626.1 or NP_001001864.1 or XP_013841525.2 or NP_001001640.1 or XP_020935191.1 or XP_005673626.1 or XP_020934345.1 or XP_020934344.1 or XP_020934343.1 or XP_020934342.1 or XP_003134601.1 or XP_003131441.2 or XP_020922632.1 or XP_020922633.1 or XP_020922634.1 | -
ALDD20x: Aldehyde dehydrogenase (indole-3-acetaldehyde, NAD) | H2O + Indole 3 acetaldehyde + NAD+ -> 2 H+ + Indole 3 acetate + NADH | cytosol | 1.2.1.3 | XP_020945146.1 or XP_005663205.1 or XP_020920570.1 or XP_020950265.1 or XP_020950257.1 or XP_020954233.1 or NP_001038076.1 or XP_003353634.1 or XP_020950268.1 or XP_013850523.2 or XP_020950265.1 or XP_020950257.1 or XP_020950268.1 or XP_020920570.1 or XP_020954233.1 or NP_001038076.1 or XP_003353634.1 or XP_001926622.4 or XP_020953871.1 or NP_001231576.1 or XP_020935789.1 or XP_020923604.1 or XP_003132080.1 or XP_013836817.1 or XP_020935785.1 or XP_020935783.1 or XP_020935782.1 or XP_020938397.1 or XP_020938396.1 or XP_020938395.1 or XP_020938394.1 or XP_013849471.2 or NP_001302522.1 | -
ACSRTNMT: S-Adenosyl-L-homocysteine:N-acetylserotonin O-methyltransferase | N-Acetylserotonin + S-Adenosyl-L-methionine -> S-Adenosyl-L-homocysteine + H+ + Melatn c | cytosol | 2.1.1.4 | XP_020937046.1 or XP_020937045.1 or XP_020936586.1 or XP_020937052.1 | -
MELATN23DOX: Melatonin:oxygen 2,3-dioxygenase (indole-decyclizing) | Melatn c + O2 -> Formyl-N-acetyl-5-methoxykynurenamine | cytosol | 1.13.11.52 | NP_001233169.1 | -
MELATNOX: Melatonin:NADP oxidoreductase | H+ + Melatn c + NADPH + O2 -> 6hoxmelatn c + H2O + NADP+ | cytosol | - | XP_005666181.1 or NP_001153086.1 or XP_020953976.1 or NP_999577.1 or XP_020953976.1 or NP_999577.1 or XP_005666181.1 or NP_001153086.1 or XP_020943279.1 or NP_001161307.1 or XP_020929678.1 or NP_999585.1 or XP_013839051.2 or XP_020929679.1 or XP_020929368.1 or NP_999579.1 or NP_001302663.1 or XP_020929681.1 or NP_999586.1 or XP_020927835.1 or XP_020950070.1 or NP_999582.1 or NP_999578.1 or XP_020950066.1 or XP_005657566.1 or XP_020950071.1 or XP_020929680.1 | -
TRPHYDRO2: L-Tryptophan,tetrahydrobiopterin:oxygen oxidoreductase (5-hydroxylating) | O2 + Tetrahydrobiopterin + L-Tryptophan -> 5-Hydroxy-L-tryptophan + Tetrahydrobiopterin-4a-carbinolamine | cytosol | - | XP_020947662.1 or XP_020938925.1 or XP_005661154.1 or XP_003122989.1 or XP_020948315.1 or XP_020941111.1 or XP_020938925.1 or XP_005661154.1 or XP_003122989.1 or XP_020947662.1 or XP_020948315.1 or XP_020941111.1 | -
5HTRPDOX: 5-Hydroxy-L-tryptophan:oxygen 2,3-dioxygenase (indole-decyclizing) | 5-Hydroxy-L-tryptophan + O2 -> 5-Hydroxy-N-formylkynurenine | cytosol | 1.13.11.52 | NP_001233169.1 | -
5HOXINDACTO2OX: 5-Hydroxyindoleacetaldehyde:oxygen oxidoreductase | 5-Hydroxyindoleacetaldehyde + H2O + O2 -> 5-Hydroxyindoleacetate + Hydrogen peroxide + H+ | cytosol | 1.2.3.1 | XP_020941334.1 or NP_001272903.1 or NP_001295402.1 or XP_020930284.1 or NP_001295401.1 or XP_020930283.1 or XP_020931170.1 | -
3HKYNAKGATm: 3-Hydroxy-L-kynurenine:2-oxoglutarate aminotransferase | 2-Oxoglutarate + 3 Hydroxy L kynurenine -> 4-(2-Amino-3-hydroxyphenyl)-2,4-dioxobutanoate + L-Glutamate | mitochondrion | 2.6.1.7 | NP_999093.1 or XP_020928910.1 or XP_020945990.1 or XP_020945988.1 or XP_020945987.1 or XP_020945986.1 or XP_020945985.1 or XP_020945984.1 or XP_020945983.1 or XP_013852880.1 or XP_013852879.1 or XP_013852878.1 or XP_013852876.1 or XP_020945982.1 or XP_020945981.1 or XP_005663770.1 or XP_003125974.1 or XP_001929419.2 or XP_020945980.1 or XP_020925479.1 or XP_005660561.1 or XP_003480666.1 or XP_003122257.1 or XP_013849374.1 or XP_013849373.1 or XP_005660557.1 or XP_013849371.1 or XP_013849370.1 or XP_013849369.1 or XP_003480666.1 or XP_003122257.1 or XP_013849371.1 or XP_013849370.1 or XP_013849369.1 or XP_005660557.1 or XP_020925479.1 or XP_005660561.1 or XP_013849374.1 or XP_013849373.1 or XP_013852876.1 or XP_020945982.1 or XP_020945981.1 or XP_005663770.1 or XP_003125974.1 or XP_001929419.2 or XP_020945990.1 or XP_020945988.1 or XP_020945987.1 or XP_020945986.1 or XP_020945985.1 or XP_020945984.1 or XP_020945983.1 or XP_013852880.1 or XP_013852879.1 or XP_013852878.1 or XP_020945980.1 | -
KYNAKGATm: L-Kynurenine:2-oxoglutarate aminotransferase, mitochondrial | L Kynurenine + 2-Oxoglutarate -> 4-(2-Aminophenyl)-2,4-dioxobutanoate + L-Glutamate | mitochondrion | 2.6.1.7 | NP_999093.1 or XP_020928910.1 or XP_020945990.1 or XP_020945988.1 or XP_020945987.1 or XP_020945986.1 or XP_020945985.1 or XP_020945984.1 or XP_020945983.1 or XP_013852880.1 or XP_013852879.1 or XP_013852878.1 or XP_013852876.1 or XP_020945982.1 or XP_020945981.1 or XP_005663770.1 or XP_003125974.1 or XP_001929419.2 or XP_020945980.1 or XP_020925479.1 or XP_005660561.1 or XP_003480666.1 or XP_003122257.1 or XP_013849374.1 or XP_013849373.1 or XP_005660557.1 or XP_013849371.1 or XP_013849370.1 or XP_013849369.1 or XP_003480666.1 or XP_003122257.1 or XP_013849371.1 or XP_013849370.1 or XP_013849369.1 or XP_005660557.1 or XP_020925479.1 or XP_005660561.1 or XP_013849374.1 or XP_013849373.1 or XP_013852876.1 or XP_020945982.1 or XP_020945981.1 or XP_005663770.1 or XP_003125974.1 or XP_001929419.2 or XP_020945990.1 or XP_020945988.1 or XP_020945987.1 or XP_020945986.1 or XP_020945985.1 or XP_020945984.1 or XP_020945983.1 or XP_013852880.1 or XP_013852879.1 or XP_013852878.1 or XP_020945980.1 | -
TRPOX: L-Tryptophan oxidase | H2O + O2 + L-Tryptophan -> Hydrogen peroxide + Indolepyruvate + Ammonium | cytosol | 1.4.3.2 | XP_005661217.1 or XP_020953364.1 or XP_020950423.1 or XP_020950422.1 or XP_020950421.1 or XP_013854129.1 or XP_005664811.1 or XP_005664810.1 or XP_003481945.2 | -